One subsystem of CH (cumbof/muODE), a genome-scale metabolic model of an organism or community that the file does not name: 3 reactions.

reaction | equation | compartment | EC | gene rule | PMID
ATP:D-fructose 6-phosphotransferase | ATP + D-Fructose -> H+ + ADP + D-fructose-6-phosphate | cytosol | 2.7.1.4 | - | -
ATP:D-fructose 6-phosphotransferase | ATP + D-Fructose -> H+ + ADP + 6-O-phosphonato-beta-D-fructofuranose | cytosol | 2.7.1.4 | - | -
ATP:D-fructose 6-phosphotransferase | ATP + FRUCTOSE -> H+ + ADP + 6-O-phosphonato-beta-D-fructofuranose | cytosol | 2.7.1.4 | - | -

Subsystem: trehalose degradation II (cytosolic)